Metabolic pathways - Pseudomonas monteilii SB3078 (part 7 of 9)
KEGG pathway pmon01100
Organism: Pseudomonas monteilii SB3078 (Prokaryotes > Bacteria > other Gammaproteobacteria > Pseudomonas)
Genes are placed on KEGG's reference pathway by orthology. The organism may not use every step.

Further reactions
D-Alanine <=> D-Alanyl-D-alanine. ATP + 2 D-Alanine <=> ADP + Orthophosphate + D-Alanyl-D-alanine (R01150, EC 6.3.2.4). Catalysed by D-alanine-D-alanine ligase: X969_21435.
Pyruvate <=> Mercaptopyruvate. Mercaptopyruvate + Thioredoxin <=> Hydrogen sulfide + Pyruvate + Thioredoxin disulfide (R03105, EC 2.8.1.2). Catalysed by thiosulfate/3-mercaptopyruvate sulfurtransferase: X969_23460, X969_24505.
L-Cysteine <=> D-Cysteine (R00903, EC 5.1.1.10). Catalysed by amino-acid racemase: X969_15340.
Pyruvate <=> Acetate. Pyruvate + Ubiquinone + H2O <=> Acetate + Ubiquinol + CO2 (R03145, EC 1.2.5.1). Catalysed by pyruvate dehydrogenase (quinone): X969_10455, X969_12610.
L-Cysteine + [Enzyme]-cysteine <=> [Enzyme]-S-sulfanylcysteine. [Enzyme]-cysteine + L-Cysteine <=> [Enzyme]-S-sulfanylcysteine + L-Alanine (R07460, EC 2.8.1.7). Catalysed by cysteine desulfurase: X969_02785, X969_15820.
Phosphoenolpyruvate <=> Pyruvate. Nucleoside triphosphate + Pyruvate <=> NDP + Phosphoenolpyruvate (R02320, EC 2.7.1.40). Catalysed by pyruvate kinase: X969_17765, X969_21135.
Oxaloacetate <=> L-Aspartate. L-Aspartate + H2O + Oxygen <=> Oxaloacetate + Ammonia + Hydrogen peroxide (R00357, EC 1.4.3.16). Catalysed by L-aspartate oxidase: X969_20795.
Glyoxylate <=> Glycolate. Glycolate + NAD+ <=> Glyoxylate + NADH + H+ (R00717, EC 1.1.1.29). Catalysed by glycerate dehydrogenase: X969_02320.
2-Oxoglutarate <=> Succinyl-CoA. 2-Oxoglutarate + CoA + NAD+ <=> Succinyl-CoA + CO2 + NADH + H+ (R08549, EC 1.2.1.105). Catalysed by 2-oxoglutarate dehydrogenase E1 component: X969_17165; dihydrolipoyl dehydrogenase: X969_17155, X969_18300, X969_25785; 2-oxoglutarate dehydrogenase E2 component (dihydrolipoamide succinyltransferase): X969_17160.
D-Glutamate <=> D-Glutamine. D-Glutamine + H2O <=> D-Glutamate + Ammonia (R01579, EC 3.5.1.2, 3.5.1.38). Catalysed by glutaminase: X969_08520; glutamin-(asparagin-)ase: X969_08385.
L-Glutamine <=> D-Glutamine (R00579, EC 5.1.1.10). Catalysed by amino-acid racemase: X969_15340.
2-Hydroxy-2,4-pentadienoate <=> 2-Hydroxy-6-keto-2,4-heptadienoate. 2-Hydroxy-2,4-pentadienoate + Acetate <=> 2-Hydroxy-6-keto-2,4-heptadienoate + H2O (R05138, EC 3.7.1.25). Catalysed by 2-hydroxy-6-oxohepta-2,4-dienoate hydrolase: X969_10925.
3-Vinylcatechol <=> Styrene-cis-2,3-dihydrodiol. Styrene-cis-2,3-dihydrodiol + NAD+ <=> 3-Vinylcatechol + NADH + H+ (R05354, EC 1.3.1.19). Catalysed by cis-1,2-dihydrobenzene-1,2-diol/chlorobenzene dihydrodiol dehydrogenase: X969_10950.
2-Methylpropanoyl-CoA <=> 2-Methylprop-2-enoyl-CoA. 2-Methylpropanoyl-CoA + Acceptor <=> 2-Methylprop-2-enoyl-CoA + Reduced acceptor (R02661, EC 1.3.8.1, 1.3.8.7). Catalysed by butyryl-CoA dehydrogenase: X969_06975; acyl-CoA dehydrogenase: X969_15355, X969_15810.
2-Methylprop-2-enoyl-CoA <=> (S)-3-Hydroxyisobutyryl-CoA. 2-Methylprop-2-enoyl-CoA + H2O <=> (S)-3-Hydroxyisobutyryl-CoA (R04224, EC 4.2.1.17). Catalysed by enoyl-CoA hydratase: X969_06980, X969_12770; 3-hydroxyacyl-CoA dehydrogenase / enoyl-CoA hydratase / 3-hydroxybutyryl-CoA epimerase / enoyl-CoA isomerase: fadB.
(S)-3-Hydroxyisobutyrate <=> (S)-Methylmalonate semialdehyde. (S)-3-Hydroxyisobutyrate + NAD+ <=> (S)-Methylmalonate semialdehyde + NADH + H+ (R05066, EC 1.1.1.31). Catalysed by 3-hydroxyisobutyrate dehydrogenase: X969_22220.
(S)-Methylmalonate semialdehyde <=> Propanoyl-CoA. (S)-Methylmalonate semialdehyde + CoA + NAD+ <=> Propanoyl-CoA + CO2 + NADH + H+ (R00935, EC 1.2.1.27). Catalysed by malonate-semialdehyde dehydrogenase (acetylating) / methylmalonate-semialdehyde dehydrogenase: X969_01415, X969_22225.
(S)-Methylmalonate semialdehyde <=> Methylmalonate. (S)-Methylmalonate semialdehyde + NAD+ + H2O <=> Methylmalonate + NADH + H+ (R03869, EC 1.2.1.3). Catalysed by aldehyde dehydrogenase (NAD+): X969_15330.
(S)-Methylmalonate semialdehyde <=> L-3-Aminoisobutanoate. L-Alanine + (S)-Methylmalonate semialdehyde <=> Pyruvate + L-3-Aminoisobutanoate (R04187, EC 2.6.1.18). Catalysed by beta-alanine--pyruvate transaminase: X969_01410.
2-Methylpropanoyl-CoA <=> [Dihydrolipoyllysine-residue (2-methylpropanoyl)transferase] S-(2-methylpropanoyl)dihydrolipoyllysine. 2-Methylpropanoyl-CoA + Enzyme N6-(dihydrolipoyl)lysine <=> CoA + [Dihydrolipoyllysine-residue (2-methylpropanoyl)transferase] S-(2-methylpropanoyl)dihydrolipoyllysine (R02662, EC 2.3.1.168). Catalysed by 2-oxoisovalerate dehydrogenase E2 component (dihydrolipoyl transacylase): X969_18295.
D-Phenylalanine <=> Phenylpyruvate. D-Phenylalanine + H2O + Quinone <=> Phenylpyruvate + Ammonia + Hydroquinone (R01374, EC 1.4.5.1). Catalysed by D-amino-acid dehydrogenase: X969_02720, X969_25310.
Phenylpyruvate <=> 2-Hydroxyphenylacetate. Phenylpyruvate + Oxygen <=> 2-Hydroxyphenylacetate + CO2 (R01372, EC 1.13.11.27). Catalysed by 4-hydroxyphenylpyruvate dioxygenase: X969_13915.
2-Phenylacetamide <=> Phenylacetic acid. 2-Phenylacetamide + H2O <=> Phenylacetic acid + Ammonia (R02540, EC 3.5.1.4). Catalysed by amidase: X969_13455, X969_14285.
Phenylacetic acid <=> Phenylacetaldehyde. Phenylacetaldehyde + NAD+ + H2O <=> Phenylacetic acid + NADH + H+ (R02536, EC 1.2.1.39). Catalysed by phenylacetaldehyde dehydrogenase: X969_14055.
L-Phenylalanine <=> 2-Phenylacetamide. L-Phenylalanine + Oxygen <=> 2-Phenylacetamide + CO2 (R00698, EC 1.11.1.21). Catalysed by catalase-peroxidase: X969_15250.
L-Phenylalanine <=> Phenethylamine. L-Phenylalanine <=> Phenethylamine + CO2 (R00699, EC 4.1.1.28). Catalysed by aromatic-L-amino-acid/L-tryptophan decarboxylase: X969_08790.
L-Phenylalanine <=> L-Tyrosine. Tetrahydrobiopterin + L-Phenylalanine + Oxygen <=> Dihydrobiopterin + L-Tyrosine + H2O (R01795, EC 1.14.16.1). Catalysed by phenylalanine-4-hydroxylase: phhA (X969_18465).
4-Hydroxyphenylacetaldehyde <=> 4-Hydroxyphenylacetate. 4-Hydroxyphenylacetaldehyde + NAD+ + H2O <=> 4-Hydroxyphenylacetate + NADH + H+ (R02695, EC 1.2.1.39). Catalysed by phenylacetaldehyde dehydrogenase: X969_14055.
Mandelonitrile <=> Prunasin. Prunasin + H2O <=> Mandelonitrile + D-Glucose (R02558, EC 3.2.1.21). Catalysed by beta-glucosidase: X969_20910.
Prunasin <=> Amygdalin. Prunasin + D-Glucose <=> Amygdalin + H2O (R02985, EC 3.2.1.21). Catalysed by beta-glucosidase: X969_20910.
Quercetin <=> Isoquercitrin. Isoquercitrin + H2O <=> Quercetin + beta-D-Glucose (R13065, EC 3.2.1.21). Catalysed by beta-glucosidase: X969_20910.
4-Coumaryl alcohol <=> p-Hydroxyphenyl lignin (R04007, EC 1.11.1.21). Catalysed by catalase-peroxidase: X969_15250.
Coniferyl alcohol <=> Guaiacyl lignin (R02596, EC 1.11.1.21). Catalysed by catalase-peroxidase: X969_15250.
Sinapyl alcohol <=> Syringyl lignin (R03919, EC 1.11.1.21). Catalysed by catalase-peroxidase: X969_15250.
Itaconate <=> Itaconyl-CoA. ATP + Itaconate + CoA <=> ADP + Orthophosphate + Itaconyl-CoA (R02404, EC 6.2.1.5). Catalysed by succinyl-CoA synthetase alpha subunit: X969_17145; succinyl-CoA synthetase beta subunit: sucC.
GTP <=> GMP. GTP + H2O <=> GMP + Diphosphate (R00426, EC 3.6.1.9). Catalysed by nucleoside triphosphate diphosphatase: X969_04415.
GTP <=> Guanosine 3'-diphosphate 5'-triphosphate. ATP + GTP <=> AMP + Guanosine 3'-diphosphate 5'-triphosphate (R00429, EC 2.7.6.5). Catalysed by GTP pyrophosphokinase: X969_04410; GTP diphosphokinase / guanosine-3',5'-bis(diphosphate) 3'-diphosphatase: X969_25455.
Guanosine 3'-diphosphate 5'-triphosphate <=> Guanosine 3',5'-bis(diphosphate). Guanosine 3'-diphosphate 5'-triphosphate + H2O <=> Guanosine 3',5'-bis(diphosphate) + Orthophosphate (R03409, EC 3.6.1.11, 3.6.1.40). Catalysed by exopolyphosphatase / guanosine-5'-triphosphate,3'-diphosphate pyrophosphatase: X969_25050.
Guanosine 3',5'-bis(diphosphate) <=> GDP. Guanosine 3',5'-bis(diphosphate) + H2O <=> GDP + Diphosphate (R00336, EC 3.1.7.2). Catalysed by GTP diphosphokinase / guanosine-3',5'-bis(diphosphate) 3'-diphosphatase: X969_25455.
GDP <=> GTP. GTP + Pyruvate <=> GDP + Phosphoenolpyruvate (R00430, EC 2.7.1.40). Catalysed by pyruvate kinase: X969_17765, X969_21135.
GTP <=> 3',5'-Cyclic GMP. GTP <=> 3',5'-Cyclic GMP + Diphosphate (R00434, EC 4.6.1.1). Catalysed by adenylate cyclase, class 1: X969_25075.
Guanine <=> GMP. GMP + Diphosphate <=> Guanine + 5-Phospho-alpha-D-ribose 1-diphosphate (R01229, EC 2.4.2.22, 2.4.2.8). Catalysed by hypoxanthine phosphoribosyltransferase: X969_02250; xanthine phosphoribosyltransferase: X969_25285.
Xanthine <=> Xanthosine 5'-phosphate. Xanthosine 5'-phosphate + Diphosphate <=> Xanthine + 5-Phospho-alpha-D-ribose 1-diphosphate (R02142, EC 2.4.2.22, 2.4.2.8). Catalysed by hypoxanthine phosphoribosyltransferase: X969_02250; xanthine phosphoribosyltransferase: X969_25285.
Xanthosine 5'-phosphate <=> Xanthosine. Xanthosine 5'-phosphate + H2O <=> Xanthosine + Orthophosphate (R02719, EC 3.1.3.5). Catalysed by 5'-nucleotidase: X969_08630; 5'/3'-nucleotidase: X969_04245.
Xanthosine <=> Xanthine. Xanthosine + Orthophosphate <=> Xanthine + alpha-D-Ribose 1-phosphate (R02297, EC 2.4.2.1). Catalysed by purine/pyrimidine-nucleoside phosphorylase: X969_17445.
dGTP <=> dGMP. dGTP + H2O <=> dGMP + Diphosphate (R01855, EC 3.6.1.-). Catalysed by XTP/dITP diphosphohydrolase: X969_24410.
dGTP <=> Deoxyguanosine. dGTP + H2O <=> Deoxyguanosine + Triphosphate (R01856, EC 3.1.5.1). Catalysed by dGTPase: X969_06385.
Deoxyguanosine <=> dGMP. dGMP + H2O <=> Deoxyguanosine + Orthophosphate (R01968, EC 3.1.3.5). Catalysed by 5'-nucleotidase: X969_08630; 5'/3'-nucleotidase: X969_04245.
Dihydrofolate <=> Folate. Dihydrofolate + NAD+ <=> Folate + NADH + H+ (R02235, EC 1.5.1.3). Catalysed by dihydrofolate reductase: X969_24590.
Folate <=> Tetrahydrofolate. Tetrahydrofolate + 2 NAD+ <=> Folate + 2 NADH + 2 H+ (R00937, EC 1.5.1.3). Catalysed by dihydrofolate reductase: X969_24590.
Tetrahydrofolate <=> 10-Formyltetrahydrofolate. 10-Formyltetrahydrofolate + H2O <=> Formate + Tetrahydrofolate (R00944, EC 3.5.1.10). Catalysed by formyltetrahydrofolate deformylase: X969_15720, X969_21110, X969_27835.
Folinic acid <=> 5,10-Methenyltetrahydrofolate. ATP + Folinic acid + H+ <=> ADP + Orthophosphate + 5,10-Methenyltetrahydrofolate (R02301, EC 6.3.3.2). Catalysed by 5-formyltetrahydrofolate cyclo-ligase: X969_24980.
Tetrahydrofolate <=> 10-Formyltetrahydrofolate. L-Methionyl-tRNA + 10-Formyltetrahydrofolate <=> Tetrahydrofolate + N-Formylmethionyl-tRNA (R03940, EC 2.1.2.9). Catalysed by methionyl-tRNA formyltransferase: X969_15195, X969_26385.
Tetrahydrofolate <=> 5,10-Methenyltetrahydrofolate. 5'-Phosphoribosylglycinamide + 5,10-Methenyltetrahydrofolate + H2O <=> 5'-Phosphoribosyl-N-formylglycinamide + Tetrahydrofolate (R04326, EC 2.1.2.2). Catalysed by phosphoribosylglycinamide formyltransferase 1: purN.
Folate <=> Tetrahydrofolate. Tetrahydrofolate + 2 NADP+ <=> Folate + 2 NADPH + 2 H+ (R00940, EC 1.5.1.3). Catalysed by dihydrofolate reductase: X969_24590.
Dihydrofolate <=> Folate. Dihydrofolate + NADP+ <=> Folate + NADPH + H+ (R02236, EC 1.5.1.3). Catalysed by dihydrofolate reductase: X969_24590.
L-Methionine <=> Methanethiol. O-Acetyl-L-homoserine + Methanethiol <=> L-Methionine + Acetate (R00651, EC 2.5.1.49). Catalysed by O-acetylhomoserine (thiol)-lyase: X969_08600.
Thiosulfate <=> Sulfite. Thiosulfate + Cyanide ion <=> Sulfite + Thiocyanate (R01931, EC 2.8.1.1). Catalysed by thiosulfate/3-mercaptopyruvate sulfurtransferase: X969_23460, X969_24505; thiosulfate sulfurtransferase: glpE (X969_00365).
P1,P4-Bis(5'-adenosyl)tetraphosphate <=> ADP. P1,P4-Bis(5'-adenosyl)tetraphosphate + H2O <=> 2 ADP (R00125, EC 3.6.1.41). Catalysed by bis(5'-nucleosyl)-tetraphosphatase (symmetrical): X969_00370.
AMP <=> Adenine. AMP + H2O <=> Adenine + D-Ribose 5-phosphate (R00182, EC 3.2.2.4). Catalysed by AMP nucleosidase: X969_22780; pyrimidine/purine-5'-nucleotide nucleosidase: X969_15210.
Adenosine <=> Adenine. Adenosine + Orthophosphate <=> Adenine + alpha-D-Ribose 1-phosphate (R01561, EC 2.4.2.1). Catalysed by purine-nucleoside/S-methyl-5'-thioadenosine phosphorylase / adenosine deaminase: X969_01530; purine/pyrimidine-nucleoside phosphorylase: X969_17445.
AMP <=> Adenine. AMP + Diphosphate <=> Adenine + 5-Phospho-alpha-D-ribose 1-diphosphate (R00190, EC 2.4.2.7). Catalysed by adenine phosphoribosyltransferase: X969_17530.
ATP <=> AMP. ATP + H2O <=> AMP + Diphosphate (R00087, EC 3.6.1.9). Catalysed by nucleoside triphosphate diphosphatase: X969_04415.
ATP <=> 3',5'-Cyclic AMP. ATP <=> 3',5'-Cyclic AMP + Diphosphate (R00089, EC 4.6.1.1). Catalysed by adenylate cyclase, class 1: X969_25075.
3',5'-Cyclic AMP <=> AMP. 3',5'-Cyclic AMP + H2O <=> AMP (R00191, EC 3.1.4.53). Catalysed by 3',5'-cyclic-AMP phosphodiesterase: X969_23510.
dATP <=> dADP. dATP + Pyruvate <=> dADP + Phosphoenolpyruvate (R01138, EC 2.7.1.40). Catalysed by pyruvate kinase: X969_17765, X969_21135.
dADP <=> dAMP. ATP + dAMP <=> ADP + dADP (R01547, EC 2.7.4.3). Catalysed by adenylate kinase: X969_03950.
dAMP <=> Deoxyadenosine. dAMP + H2O <=> Deoxyadenosine + Orthophosphate (R02088, EC 3.1.3.5). Catalysed by 5'-nucleotidase: X969_08630; 5'/3'-nucleotidase: X969_04245.
Methanesulfonic acid <=> Sulfite. Methanesulfonic acid + Reduced FMN + Oxygen <=> FMN + Sulfite + H2O + Formaldehyde (R10206, EC 1.14.14.34, 1.14.14.5). Catalysed by FMN reductase: X969_27365; alkanesulfonate monooxygenase: X969_27375.
L-Methionine <=> Methanethiol. L-Methionine + H2O <=> Methanethiol + Ammonia + 2-Oxobutanoate (R00654, EC 4.4.1.11). Catalysed by methionine-gamma-lyase: X969_21595.
L-Methionine <=> L-Methionine S-oxide. L-Methionine + Thioredoxin disulfide + H2O <=> L-Methionine S-oxide + Thioredoxin (R02025, EC 1.8.4.14). Catalysed by L-methionine (R)-S-oxide reductase: X969_05525.
Cob(I)yrinate a,c diamide <=> Adenosyl cobyrinate a,c diamide. Cob(I)yrinate a,c diamide + ATP <=> Adenosyl cobyrinate a,c diamide + Triphosphate (R05220, EC 2.5.1.17). Catalysed by cob(I)alamin adenosyltransferase: X969_21385; cob(I)alamin adenosyltransferase: X969_04490.
1-(5'-Phosphoribosyl)-5-amino-4-imidazolecarboxamide <=> 5-Amino-4-imidazolecarboxyamide. 1-(5'-Phosphoribosyl)-5-amino-4-imidazolecarboxamide + Diphosphate <=> 5-Amino-4-imidazolecarboxyamide + 5-Phospho-alpha-D-ribose 1-diphosphate (R04378, EC 2.4.2.7). Catalysed by adenine phosphoribosyltransferase: X969_17530.
Hypoxanthine <=> Adenine. Adenine + H2O <=> Hypoxanthine + Ammonia (R01244, EC 3.5.4.2). Catalysed by adenine deaminase: X969_01385.
IMP <=> Hypoxanthine. IMP + Diphosphate <=> Hypoxanthine + 5-Phospho-alpha-D-ribose 1-diphosphate (R01132, EC 2.4.2.8). Catalysed by hypoxanthine phosphoribosyltransferase: X969_02250.
Dimethylallyl diphosphate <=> tRNA containing 6-isopentenyladenosine. Dimethylallyl diphosphate + tRNA adenine <=> Diphosphate + tRNA containing 6-isopentenyladenosine (R01122, EC 2.5.1.75). Catalysed by tRNA dimethylallyltransferase: miaA (X969_23400).
3-Methyl-2-oxobutanoic acid <=> L-Valine. L-Valine + Pyruvate <=> 3-Methyl-2-oxobutanoic acid + L-Alanine (R01215, EC 2.6.1.66). Catalysed by alanine-synthesizing transaminase: X969_05500.
3-Methyl-2-oxobutanoic acid <=> L-Valine. L-Valine + H2O + NAD+ <=> 3-Methyl-2-oxobutanoic acid + Ammonia + NADH + H+ (R01434, EC 1.4.1.9). Catalysed by leucine dehydrogenase: X969_21885.
3-Methyl-2-oxobutanoic acid <=> [Dihydrolipoyllysine-residue (2-methylpropanoyl)transferase] S-(2-methylpropanoyl)dihydrolipoyllysine. 3-Methyl-2-oxobutanoic acid + Enzyme N6-(lipoyl)lysine <=> [Dihydrolipoyllysine-residue (2-methylpropanoyl)transferase] S-(2-methylpropanoyl)dihydrolipoyllysine + CO2 (R01701, EC 1.2.4.4). Catalysed by 2-oxoisovalerate dehydrogenase E1 component subunit alpha: X969_18285; 2-oxoisovalerate dehydrogenase E1 component subunit beta: X969_18290.
2-Oxobutanoate <=> 2-(alpha-Hydroxypropyl)thiamine diphosphate. 2-Oxobutanoate + Thiamin diphosphate <=> 2-(alpha-Hydroxypropyl)thiamine diphosphate + CO2 (R10996, EC 1.2.4.4). Catalysed by 2-oxoisovalerate dehydrogenase E1 component subunit alpha: X969_18285; 2-oxoisovalerate dehydrogenase E1 component subunit beta: X969_18290.
2-(alpha-Hydroxypropyl)thiamine diphosphate <=> Enzyme N6-(S-propyldihydrolipoyl)lysine. 2-(alpha-Hydroxypropyl)thiamine diphosphate + Enzyme N6-(lipoyl)lysine <=> Enzyme N6-(S-propyldihydrolipoyl)lysine + Thiamin diphosphate (R10997, EC 1.2.4.4). Catalysed by 2-oxoisovalerate dehydrogenase E1 component subunit alpha: X969_18285; 2-oxoisovalerate dehydrogenase E1 component subunit beta: X969_18290.
(S)-3-Methyl-2-oxopentanoic acid <=> L-Isoleucine. L-Isoleucine + NAD+ + H2O <=> (S)-3-Methyl-2-oxopentanoic acid + Ammonia + NADH + H+ (R02196, EC 1.4.1.9). Catalysed by leucine dehydrogenase: X969_21885.
(S)-3-Methyl-2-oxopentanoic acid <=> [Dihydrolipoyllysine-residue (2-methylpropanoyl)transferase] S-(2-methylbutanoyl)dihydrolipoyllysine. (S)-3-Methyl-2-oxopentanoic acid + Enzyme N6-(lipoyl)lysine <=> [Dihydrolipoyllysine-residue (2-methylpropanoyl)transferase] S-(2-methylbutanoyl)dihydrolipoyllysine + CO2 (R04225, EC 1.2.4.4). Catalysed by 2-oxoisovalerate dehydrogenase E1 component subunit alpha: X969_18285; 2-oxoisovalerate dehydrogenase E1 component subunit beta: X969_18290.
(S)-2-Methylbutanoyl-CoA <=> [Dihydrolipoyllysine-residue (2-methylpropanoyl)transferase] S-(2-methylbutanoyl)dihydrolipoyllysine. (S)-2-Methylbutanoyl-CoA + Enzyme N6-(dihydrolipoyl)lysine <=> CoA + [Dihydrolipoyllysine-residue (2-methylpropanoyl)transferase] S-(2-methylbutanoyl)dihydrolipoyllysine (R03174, EC 2.3.1.168). Catalysed by 2-oxoisovalerate dehydrogenase E2 component (dihydrolipoyl transacylase): X969_18295.
D-Fructose 1-phosphate <=> Glycerone phosphate. D-Fructose 1-phosphate <=> Glycerone phosphate + D-Glyceraldehyde (R02568, EC 4.1.2.13). Catalysed by fructose-bisphosphate aldolase, class II: X969_23720.
D-Fructose 1-phosphate <=> D-Fructose 1,6-bisphosphate. ATP + D-Fructose 1-phosphate <=> ADP + D-Fructose 1,6-bisphosphate (R13203, EC 2.7.1.56). Catalysed by 1-phosphofructokinase: X969_02485.
D-Fructose <=> D-Fructose 1-phosphate. Protein N(pi)-phospho-L-histidine + D-Fructose <=> Protein histidine + D-Fructose 1-phosphate (R03232, EC 2.7.1.202). Catalysed by fructose PTS system EIIBC or EIIC component: X969_02490.
beta-D-Glucose <=> beta-D-Glucose 6-phosphate. ATP + beta-D-Glucose <=> ADP + beta-D-Glucose 6-phosphate (R01600, EC 2.7.1.2). Catalysed by glucokinase: X969_03420.
CTP <=> CMP. CTP + H2O <=> CMP + Diphosphate (R00515, EC 3.6.1.9, 3.6.1.-). Catalysed by nucleoside triphosphate diphosphatase: X969_04415; nucleoside triphosphate pyrophosphatase: X969_03070.
CMP <=> Cytosine. CMP + H2O <=> Cytosine + D-Ribose 5-phosphate (R00510, EC 3.2.2.10). Catalysed by pyrimidine/purine-5'-nucleotide nucleosidase: X969_15210.
CMP <=> Cytidine. CMP + H2O <=> Cytidine + Orthophosphate (R00511, EC 3.1.3.5). Catalysed by 5'-nucleotidase: X969_08630; 5'/3'-nucleotidase: X969_04245.
Uracil <=> Cytosine. Cytosine + H2O <=> Uracil + Ammonia (R00974, EC 3.5.4.1). Catalysed by cytosine/creatinine deaminase: X969_13040.
Cytidine <=> Cytosine. Cytidine + Orthophosphate <=> Cytosine + alpha-D-Ribose 1-phosphate (R02296, EC 2.4.2.2). Catalysed by purine/pyrimidine-nucleoside phosphorylase: X969_17445.
CDP <=> CMP. ATP + CMP <=> ADP + CDP (R00512, EC 2.7.4.25). Catalysed by CMP/dCMP kinase: X969_04985.
dCTP <=> dUTP. dCTP + H2O <=> dUTP + Ammonia (R02325, EC 3.5.4.13). Catalysed by dCTP deaminase: X969_20440.
dUDP <=> dUMP. ATP + dUMP <=> ADP + dUDP (R02098, EC 2.7.4.9). Catalysed by dTMP kinase: tmk.
L-Serine <=> D-Serine (R00589, EC 5.1.1.10). Catalysed by amino-acid racemase: X969_15340.
D-Serine <=> Pyruvate. D-Serine <=> Pyruvate + Ammonia (R00221, EC 4.3.1.18). Catalysed by D-serine dehydratase: X969_15305.
L-Serine <=> Dehydroalanine. L-Serine <=> Dehydroalanine + H2O (R00590, EC 4.3.1.17). Catalysed by L-serine dehydratase: X969_03310, X969_13270, X969_27675; L-serine/L-threonine ammonia-lyase: X969_14295.
L-Serine <=> 5,10-Methylenetetrahydromethanopterin. L-Serine + 5,6,7,8-Tetrahydromethanopterin <=> 5,10-Methylenetetrahydromethanopterin + Glycine + H2O (R09099, EC 2.1.2.1). Catalysed by glycine hydroxymethyltransferase: glyA.
D-Glycerate <=> 2-Hydroxy-3-oxopropanoate. D-Glycerate + NAD+ <=> 2-Hydroxy-3-oxopropanoate + NADH + H+ (R01745, EC 1.1.1.60). Catalysed by 2-hydroxy-3-oxopropionate reductase: X969_17755.
D-Glycerate <=> 2-Hydroxy-3-oxopropanoate. D-Glycerate + NADP+ <=> 2-Hydroxy-3-oxopropanoate + NADPH + H+ (R01747, EC 1.1.1.60). Catalysed by 2-hydroxy-3-oxopropionate reductase: X969_17755.
N-Acetyl-D-glucosamine <=> N-Acetyl-alpha-D-glucosamine 1-phosphate. N-Acetyl-D-glucosamine + ATP <=> N-Acetyl-alpha-D-glucosamine 1-phosphate + ADP (R08968, EC 2.7.1.162, 2.7.1.-). Catalysed by N-acetylmuramate 1-kinase: X969_00400.
Chitobiose <=> N-Acetyl-D-glucosamine. Chitobiose + H2O <=> 2 N-Acetyl-D-glucosamine (R00022, EC 3.2.1.52). Catalysed by beta-N-acetylhexosaminidase: X969_06615, X969_06620.
Uroporphyrinogen I <=> Coproporphyrinogen I. Uroporphyrinogen I <=> Coproporphyrinogen I + 4 CO2 (R04972, EC 4.1.1.37). Catalysed by uroporphyrinogen decarboxylase: hemE.
Protoporphyrin <=> Magnesium protoporphyrin. ATP + Protoporphyrin + Magnesium cation + H2O <=> ADP + Orthophosphate + Magnesium protoporphyrin + 2 H+ (R03877, EC 6.6.1.1). Catalysed by magnesium chelatase subunit I: X969_11945.
Heme <=> Heme O. Heme + H2O + trans,trans-Farnesyl diphosphate <=> Heme O + Diphosphate (R07411, EC 2.5.1.141). Catalysed by heme o synthase: X969_02595, X969_26600.
Heme O <=> Heme A. Heme O + H2O + 2 Acceptor <=> Heme A + 2 Reduced acceptor (R07412, EC 1.17.99.9). Catalysed by heme a synthase: X969_26595.
Hydroxyproline <=> L-1-Pyrroline-3-hydroxy-5-carboxylate. Hydroxyproline + NAD+ <=> L-1-Pyrroline-3-hydroxy-5-carboxylate + NADH + H+ (R03291, EC 1.5.1.2). Catalysed by pyrroline-5-carboxylate reductase: X969_24385.
Hydroxyproline <=> L-1-Pyrroline-3-hydroxy-5-carboxylate. Hydroxyproline + NADP+ <=> L-1-Pyrroline-3-hydroxy-5-carboxylate + NADPH + H+ (R03293, EC 1.5.1.2). Catalysed by pyrroline-5-carboxylate reductase: X969_24385.
L-Proline <=> D-Proline (R01255, EC 5.1.1.4). Catalysed by proline racemase: X969_19405.
alpha-D-Ribose 1-phosphate <=> D-Ribose 5-phosphate (R01057, EC 5.4.2.2). Catalysed by phosphoglucomutase: X969_14760; phosphomannomutase / phosphoglucomutase: X969_05015, X969_25390.
UMP <=> UTP. UTP + H2O <=> UMP + Diphosphate (R00662, EC 3.6.1.9, 3.6.1.-). Catalysed by nucleoside triphosphate diphosphatase: X969_04415; nucleoside triphosphate pyrophosphatase: X969_03070; UTP pyrophosphatase: X969_23710.
UMP <=> Uridine. UMP + H2O <=> Uridine + Orthophosphate (R00963, EC 3.1.3.5). Catalysed by 5'-nucleotidase: X969_08630; 5'/3'-nucleotidase: X969_04245.
UMP <=> Uracil. UMP + Diphosphate <=> Uracil + 5-Phospho-alpha-D-ribose 1-diphosphate (R00966, EC 2.4.2.9). Catalysed by uracil phosphoribosyltransferase: upp (X969_02245); pyrimidine operon attenuation protein / uracil phosphoribosyltransferase: X969_10125, X969_23910.
UMP <=> Uracil. UMP + H2O <=> Uracil + D-Ribose 5-phosphate (R12955, EC 3.2.2.10). Catalysed by pyrimidine/purine-5'-nucleotide nucleosidase: X969_15210.
Riboflavin <=> FMN. FMN + H2O <=> Riboflavin + Orthophosphate (R00548, EC 3.1.3.102). Catalysed by FMN hydrolase / 5-amino-6-(5-phospho-D-ribitylamino)uracil phosphatase: X969_25125.
Thiamin diphosphate <=> Thiamin monophosphate. Thiamin diphosphate + H2O <=> Thiamin monophosphate + Orthophosphate (R00615, EC 3.6.1.-). Catalysed by ribosome biogenesis GTPase / thiamine phosphate phosphatase: X969_23440.
Thiamin diphosphate <=> Thiamin triphosphate. Thiamin diphosphate + ADP <=> Thiamin triphosphate + AMP (R11319, EC 2.7.4.3). Catalysed by adenylate kinase: X969_03950.
Inositol 1-phosphate <=> myo-Inositol. Inositol 1-phosphate + H2O <=> myo-Inositol + Orthophosphate (R01185, EC 3.1.3.25). Catalysed by myo-inositol-1(or 4)-monophosphatase: X969_02765.
Triacylated phosphatidyl-myo-inositol dimannoside <=> Triacylated phosphatidyl-myo-inositol trimannoside. GDP-D-mannose + Triacylated phosphatidyl-myo-inositol dimannoside <=> GDP + Triacylated phosphatidyl-myo-inositol trimannoside (R11994, EC 2.4.1.-). Catalysed by alpha-1,6-mannosyltransferase: X969_21095.
Menaquinone <=> Menaquinol. Menaquinone + H+ + NADH <=> Menaquinol + NAD+ (R02964, EC 1.6.5.2). Catalysed by NAD(P)H dehydrogenase (quinone): X969_10195, X969_15325; NAD(P)H dehydrogenase (quinone): X969_04355.
4-Hydroxybenzoate <=> 3,4-Dihydroxybenzoate. 4-Hydroxybenzoate + Oxygen + NADPH + H+ <=> 3,4-Dihydroxybenzoate + NADP+ + H2O (R01298, EC 1.14.13.2). Catalysed by p-hydroxybenzoate 3-monooxygenase: X969_14520.
2-Polyprenyl-6-methoxyphenol <=> 2-Polyprenyl-6-methoxy-1,4-benzoquinone. 2-Polyprenyl-6-methoxyphenol + Oxygen <=> 2-Polyprenyl-6-methoxy-1,4-benzoquinone + H2O (R08773, EC 1.14.13.-). Catalysed by 2-octaprenyl-6-methoxyphenol hydroxylase: X969_24955.
2-Polyprenyl-6-methoxy-1,4-benzoquinone <=> 2-Polyprenyl-3-methyl-6-methoxy-1,4-benzoquinone. 2-Polyprenyl-6-methoxy-1,4-benzoquinone + S-Adenosyl-L-methionine <=> 2-Polyprenyl-3-methyl-6-methoxy-1,4-benzoquinone + S-Adenosyl-L-homocysteine (R08774). Catalysed by demethylmenaquinone methyltransferase / 2-methoxy-6-polyprenyl-1,4-benzoquinol methylase: ubiE.
2-Polyprenyl-3-methyl-6-methoxy-1,4-benzoquinone <=> 2-Polyprenyl-3-methyl-5-hydroxy-6-methoxy-1,4-benzoquinone. 2-Polyprenyl-3-methyl-6-methoxy-1,4-benzoquinone + Reduced acceptor + Oxygen <=> 2-Polyprenyl-3-methyl-5-hydroxy-6-methoxy-1,4-benzoquinone + Acceptor + H2O (R08775, EC 1.14.13.-). Catalysed by 3-demethoxyubiquinol 3-hydroxylase: X969_00510.
Links Ubiquinol and Ubiquinone. 2 Ubiquinol + Oxygen + 4 H+ <=> 2 Ubiquinone + 2 H2O + 4 H+ (R11325, EC 7.1.1.7). Catalysed by cytochrome bd ubiquinol oxidase subunit I: X969_10430, X969_22075; cytochrome bd ubiquinol oxidase subunit II: X969_10435, X969_22070.
Links Ubiquinol and Ubiquinone. 2 Ubiquinol + Oxygen + 8 H+ <=> 2 Ubiquinone + 2 H2O + 8 H+ (R11335, EC 7.1.1.3). Catalysed by cytochrome o ubiquinol oxidase subunit II: X969_02575; cytochrome o ubiquinol oxidase subunit I: X969_02580.
Carboxynorspermidine <=> Norspermidine. Carboxynorspermidine <=> Norspermidine + CO2 (R09082, EC 4.1.1.96). Catalysed by carboxynorspermidine decarboxylase: X969_14300.
meso-2,6-Diaminoheptanedioate <=> UDP-N-acetylmuramoyl-L-alanyl-gamma-D-glutamyl-meso-2,6-diaminopimelate. ATP + UDP-N-acetylmuramoyl-L-alanyl-D-glutamate + meso-2,6-Diaminoheptanedioate <=> ADP + Orthophosphate + UDP-N-acetylmuramoyl-L-alanyl-gamma-D-glutamyl-meso-2,6-diaminopimelate (R02788, EC 6.3.2.13). Catalysed by UDP-N-acetylmuramoyl-L-alanyl-D-glutamate--2,6-diaminopimelate ligase: X969_21470.
UDP-N-acetylmuramoyl-L-alanyl-gamma-D-glutamyl-meso-2,6-diaminopimelate <=> UDP-N-acetylmuramoyl-L-alanyl-D-glutamyl-6-carboxy-L-lysyl-D-alanyl-D-alanine. ATP + UDP-N-acetylmuramoyl-L-alanyl-gamma-D-glutamyl-meso-2,6-diaminopimelate + D-Alanyl-D-alanine <=> ADP + Orthophosphate + UDP-N-acetylmuramoyl-L-alanyl-D-glutamyl-6-carboxy-L-lysyl-D-alanyl-D-alanine (R04617, EC 6.3.2.10). Catalysed by UDP-N-acetylmuramoyl-tripeptide--D-alanyl-D-alanine ligase: X969_21465.
UDP-N-acetylmuramoyl-L-alanyl-D-glutamyl-6-carboxy-L-lysyl-D-alanyl-D-alanine <=> Undecaprenyl-diphospho-N-acetylmuramoyl-L-alanyl-D-glutamyl-meso-2,6-diaminopimeloyl-D-alanyl-D-alanine. UDP-N-acetylmuramoyl-L-alanyl-D-glutamyl-6-carboxy-L-lysyl-D-alanyl-D-alanine + di-trans,poly-cis-Undecaprenyl phosphate <=> UMP + Undecaprenyl-diphospho-N-acetylmuramoyl-L-alanyl-D-glutamyl-meso-2,6-diaminopimeloyl-D-alanyl-D-alanine (R05630, EC 2.7.8.13). Catalysed by phospho-N-acetylmuramoyl-pentapeptide-transferase: mraY (X969_21460).
Undecaprenyl-diphospho-N-acetylmuramoyl-L-alanyl-D-glutamyl-meso-2,6-diaminopimeloyl-D-alanyl-D-alanine <=> Undecaprenyl-diphospho-N-acetylmuramoyl-(N-acetylglucosamine)-L-alanyl-D-glutamyl-meso-2,6-diaminopimeloyl-D-alanyl-D-alanine. Undecaprenyl-diphospho-N-acetylmuramoyl-L-alanyl-D-glutamyl-meso-2,6-diaminopimeloyl-D-alanyl-D-alanine + UDP-N-acetyl-alpha-D-glucosamine <=> Undecaprenyl-diphospho-N-acetylmuramoyl-(N-acetylglucosamine)-L-alanyl-D-glutamyl-meso-2,6-diaminopimeloyl-D-alanyl-D-alanine + UDP (R05032, EC 2.4.1.227). Catalysed by UDP-N-acetylglucosamine--N-acetylmuramyl-(pentapeptide) pyrophosphoryl-undecaprenol N-acetylglucosamine transferase: X969_21445.
UDP-glucose <=> D-Glucose 1-phosphate. UDP-glucose + H2O <=> UMP + D-Glucose 1-phosphate (R00287, EC 3.6.1.9). Catalysed by nucleoside triphosphate diphosphatase: X969_04415.
Cellobiose <=> D-Glucose. Cellobiose + H2O <=> 2 D-Glucose (R00306, EC 3.2.1.21). Catalysed by beta-glucosidase: X969_20910.
Cellodextrin <=> Cellobiose. Cellodextrin + (n-2) H2O <=> (n-2) D-Glucose + Cellobiose (R02887, EC 3.2.1.21). Catalysed by beta-glucosidase: X969_20910.
beta-D-Glucoside <=> D-Glucose. beta-D-Glucoside + H2O <=> D-Glucose + ROH (R03527, EC 3.2.1.21). Catalysed by beta-glucosidase: X969_20910.
D-Glucuronolactone <=> D-Glucarate. D-Glucuronolactone + NAD+ + 2 H2O <=> D-Glucarate + NADH + H+ (R02957, EC 1.2.1.3). Catalysed by aldehyde dehydrogenase (NAD+): X969_15330.
D-Glucarate <=> 5-Dehydro-4-deoxy-D-glucarate. D-Glucarate <=> 5-Dehydro-4-deoxy-D-glucarate + H2O (R02752, EC 4.2.1.40). Catalysed by glucarate dehydratase: gudD (X969_22650).
5-Dehydro-4-deoxy-D-glucarate <=> 2,5-Dioxopentanoate. 5-Dehydro-4-deoxy-D-glucarate <=> 2,5-Dioxopentanoate + H2O + CO2 (R02279, EC 4.2.1.41). Catalysed by 5-dehydro-4-deoxyglucarate dehydratase: X969_14860.
D-Glucarate <=> 2-Dehydro-3-deoxy-D-glucarate. D-Glucarate <=> 2-Dehydro-3-deoxy-D-glucarate + H2O (R08056, EC 4.2.1.40). Catalysed by glucarate dehydratase: gudD.
L-Arabinonate <=> 2-Dehydro-3-deoxy-L-arabinonate. L-Arabinonate <=> 2-Dehydro-3-deoxy-L-arabinonate + H2O (R02522, EC 4.2.1.25). Catalysed by L-arabonate dehydrase: X969_08535.
O-Succinyl-L-homoserine <=> 2-Oxobutanoate. O-Succinyl-L-homoserine + H2O <=> 2-Oxobutanoate + Succinate + Ammonia (R00999, EC 2.5.1.48). Catalysed by cystathionine gamma-synthase: X969_01705.
O-Succinyl-L-homoserine <=> L-Homocysteine. O-Succinyl-L-homoserine + Hydrogen sulfide <=> L-Homocysteine + Succinate (R01288, EC 2.5.1.48, 2.5.1.-). Catalysed by cystathionine gamma-synthase: X969_01705; O-succinylhomoserine sulfhydrylase: X969_05945, X969_17935.
Toluate <=> cis-1,2-Dihydroxy-4-methylcyclohexa-3,5-diene-1-carboxylate. Toluate + Oxygen + NADPH + H+ <=> cis-1,2-Dihydroxy-4-methylcyclohexa-3,5-diene-1-carboxylate + NADP+ (R05291, EC 1.14.12.-). Catalysed by benzoate/toluate 1,2-dioxygenase subunit alpha: X969_13175; benzoate/toluate 1,2-dioxygenase subunit beta: X969_13170; benzoate/toluate 1,2-dioxygenase reductase component: X969_13165.
